# Nitrogen cycle - Empedobacter haloabium
KEGG pathway ehb01310
Organism: Empedobacter haloabium (Prokaryotes > Bacteria > Betaproteobacteria > unclassified Telluria group)
The steps and any description are KEGG's general ones. This genome's genes are matched to them by orthology.
Class: Pathway map

Dissimilatory nitrate reduction, nitrate => ammonia (module M00530, complete in this genome)
1. Nitrate => Nitrite. Nitrite + Acceptor + H2O <=> Nitrate + Reduced acceptor (R00798, EC 1.7.99.-). Catalysed by nitrate reductase / nitrite oxidoreductase, alpha subunit: E7V67_014255; nitrate reductase / nitrite oxidoreductase, beta subunit: narH (E7V67_014250); assimilatory nitrate reductase catalytic subunit: E7V67_001275; nitrate reductase gamma subunit: narI (E7V67_014240). Alternatively: Nitrate + Hydroquinone <=> Nitrite + Quinone + H2O (R09497, EC 1.7.5.1). Catalysed by nitrate reductase / nitrite oxidoreductase, alpha subunit: E7V67_014255; nitrate reductase / nitrite oxidoreductase, beta subunit: narH; nitrate reductase gamma subunit: narI.
2. Nitrite => Ammonia. Ammonia + 3 NAD+ + 2 H2O <=> Nitrite + 3 NADH + 3 H+ (R00787, EC 1.7.1.15, 1.7.1.4). Catalysed by nitrite reductase (NADH) large subunit: nirB (E7V67_001260); nitrite reductase (NADH) small subunit: nirD (E7V67_001265); nitrite reductase [NAD(P)H] large subunit: E7V67_001270.

Denitrification, nitrate => nitrogen (module M00529, partly present)
1. Nitrate => Nitrite. Reaction R00798 (E7V67_014255, narH, E7V67_001275, narI), as in step 1 of module M00530.
2. Nitrite => Nitric oxide. Nitric oxide + H2O + Ferricytochrome c <=> Nitrite + Ferrocytochrome c + H+ (R00783, EC 1.7.2.1). Catalysed by nitrite reductase (NO-forming): nirK (E7V67_014355). Alternatively: Nitric oxide + H2O + Oxidized azurin <=> Nitrite + Reduced azurin + H+ (R00785, EC 1.7.2.1). Catalysed by nitrite reductase (NO-forming): nirK.
3. Nitric oxide => Nitrous oxide. 2 Nitric oxide + 2 Ferrocytochrome c + 2 H+ <=> Nitrous oxide + 2 Ferricytochrome c + H2O (R00294, EC 1.7.2.5). Catalysed by nitric oxide reductase subunit B: E7V67_014340.
4. Nitrous oxide => Nitrogen. Nitrogen + 2 Ferricytochrome c + H2O <=> Nitrous oxide + 2 Ferrocytochrome c + 2 H+ (R02804, EC 1.7.2.4). Catalysed by nitrous-oxide reductase: nosZ (E7V67_004845).

Modules complete in this genome
* Dissimilatory nitrate reduction, nitrate => ammonia (M00530)
